One subsystem of GEM_coregene_L_jensenii_in_MRS (Wannesvb/2025_GEMS_syncom_vagina), a genome-scale metabolic model of Lactobacillus jensenii: 4 reactions and 3 genes.
The model file names no subsystems; reactions are grouped by the subsystem or pathway that their identifiers have in BiGG, VMH, KEGG or MetaCyc, so a group may be only a fragment of its pathway.

1. Arabinose reductase, EC 1.1.1.2, 1.1.1.21
   L-Arabinose + H+ + NADPH <-> L Arabinitol + NADP+  (cytosol)
   Genes: GCF_022454595_1_ASM2245459v1_protein_faa_WP_006588324_1

2. Maltodextrin glucosidase  dextrin
   Dextrin + 2 H2O -> 2 D-Glucose  (cytosol)
   Genes: GCF_008726325_1_ASM872632v1_protein_faa_WP_150886637_1

3. B phosphoglucomutase, EC 5.4.2.6
   Beta D glucose 6 phosphate <-> Beta D Glucose 1 phosphate  (cytosol)
   Genes: GCF_022456675_1_ASM2245667v1_protein_faa_WP_006588148_1

4. D sorbitol dehydrogenase, EC 1.1.99.21
   FAD + D-Sorbitol + 2 H+ <-> FADH2 + L Sorbose C6H12O6  (cytosol)

Genes: GCF_022454595_1_ASM2245459v1_protein_faa_WP_006588324_1, GCF_008726325_1_ASM872632v1_protein_faa_WP_150886637_1, GCF_022456675_1_ASM2245667v1_protein_faa_WP_006588148_1

Subsystem: Carbohydrates and related molecules